agita_genomic (mishakula-group/Dechloromonas_agitata_GSM): adenine and adenosine salvage V
Organism: an organism or community that the file does not name
13 reactions and 2 genes.

1. Adenosine:phosphate alpha-D-ribosyltransferase (PUNP1), EC 2.4.2.1
   Phosphate-c0 + Adenosine-c0 <-> Adenine-c0 + Ribose 1-phosphate-c0  (cytosol)
   Genes: NZ_KI912532_1_2317037_2317753

2. Deoxyadenosine:orthophosphate ribosyltransferase (PUNP2), EC 2.4.2.1
   Phosphate-c0 + Deoxyadenosine-c0 <-> Adenine-c0 + deoxyribose-1-phosphate-c0  (cytosol)
   Genes: NZ_KI912532_1_2317037_2317753

3. Deoxyguanosine:orthophosphate ribosyltransferase (PUNP4), EC 2.4.2.1
   Phosphate-c0 + Deoxyguanosine-c0 <-> Guanine-c0 + deoxyribose-1-phosphate-c0  (cytosol)
   Genes: NZ_KI912532_1_2083391_2083699 or NZ_KI912532_1_2317037_2317753

4. deoxyuridine:orthophosphate 2-deoxy-D-ribosyltransferase (DURIPP), EC 2.4.2.1
   Phosphate-c0 + Deoxyuridine-c0 <-> Uracil-c0 + deoxyribose-1-phosphate-c0  (cytosol)
   Genes: NZ_KI912532_1_2083391_2083699 or NZ_KI912532_1_2317037_2317753

5. Deoxyinosine:orthophosphate ribosyltransferase (PUNP6), EC 2.4.2.1
   Phosphate-c0 + Deoxyinosine-c0 <-> HYXN-c0 + deoxyribose-1-phosphate-c0  (cytosol)
   Genes: NZ_KI912532_1_2083391_2083699 or NZ_KI912532_1_2317037_2317753

6. inosine:phosphate alpha-D-ribosyltransferase (PUNP5), EC 2.4.2.1
   Phosphate-c0 + Inosine-c0 <-> Ribose 1-phosphate-c0 + HYXN-c0  (cytosol)
   Genes: NZ_KI912532_1_2317037_2317753

7. guanosine:phosphate alpha-D-ribosyltransferase (PUNP3), EC 2.4.2.1
   Phosphate-c0 + Guanosine-c0 <-> Ribose 1-phosphate-c0 + Guanine-c0  (cytosol)
   Genes: NZ_KI912532_1_2317037_2317753

8. purine-nucleoside:phosphate ribosyltransferase (PUNP8), EC 2.4.2.1
   Phosphate-c0 + Nebularine-c0 <-> Ribose 1-phosphate-c0 + Purine-c0  (cytosol)
   Genes: NZ_KI912532_1_2317037_2317753

9. N-Ribosylnicotinamide:orthophosphate ribosyltransferase (PNP), EC 2.4.2.1
   Phosphate-c0 + N-Ribosylnicotinamide-c0 -> H+-c0 + Ribose 1-phosphate-c0 + Nicotinamide-c0  (cytosol)
   Genes: NZ_KI912532_1_2317037_2317753

10. Adenosine aminohydrolase (ADA), EC 3.5.4.4
   H2O-c0 + H+-c0 + Adenosine-c0 -> NH3-c0 + Inosine-c0  (cytosol)
   Genes: NZ_KI912532_1_2317037_2317753

11. Deoxyadenosine aminohydrolase (DADA), EC 3.5.4.4
   H2O-c0 + H+-c0 + Deoxyadenosine-c0 -> NH3-c0 + Deoxyinosine-c0  (cytosol)
   Genes: NZ_KI912532_1_2317037_2317753

12. Nicotinate D-ribonucleoside:orthophosphate ribosyltransferase (NP1), EC 2.4.2.1
   Phosphate-c0 + Nicotinate D-ribonucleoside-c0 -> H+-c0 + Ribose 1-phosphate-c0 + Niacin-c0  (cytosol)
   Genes: NZ_KI912532_1_2317037_2317753

13. Xanthosine:orthophosphate ribosyltransferase (PUNP7), EC 2.4.2.1
   Phosphate-c0 + Xanthosine-c0 -> Ribose 1-phosphate-c0 + XAN-c0  (cytosol)
   Genes: NZ_KI912532_1_2317037_2317753